HOT1A3_Union_gapfill_model_SEED_model (wosnat/HOT1A3-model): Propanoate metabolism
Organism: an organism or community that the file does not name
18 reactions and 29 genes.
The model file names no subsystems; reactions are grouped by the subsystem or pathway that their identifiers have in BiGG, VMH, KEGG or MetaCyc, so a group may be only a fragment of its pathway.

1. ATP propanoate phosphotransferase, EC 2.7.2.1, 2.7.2.15
   ATP + Propionate <-> ADP + Propionyl phosphate  (cytosol_0)
   Genes: ACZ81_RS07130

2. propanoyl CoA phosphate propanoyltransferase, EC 2.3.1.-, 2.3.1.222, 2.3.1.8
   Phosphate + Propionyl-CoA <-> CoA + Propionyl phosphate  (cytosol_0)
   Genes: ACZ81_RS13790 or ACZ81_RS07135 or ACZ81_RS05590 or ACZ81_RS10455 or ACZ81_RS05380 or ACZ81_RS13925 or ACZ81_RS04785

3. 1 aminocyclopropane 1 carboxylate aminohydrolase isomerizing, EC 3.5.99.7, 4.1.99.4-
   H2O + 1-Aminocyclopropane-1-carboxylate <-> NH3 + 2-Oxobutyrate  (cytosol_0)
   Genes: ACZ81_RS15155

4. propanoyl CoA formate C propanoyltransferase, EC 2.3.1.-, 2.3.1.54
   CoA + 2-Oxobutyrate <-> Formate + Propionyl-CoA  (cytosol_0)
   Genes: ACZ81_RS04785 or ACZ81_RS13925 or ACZ81_RS05590 or ACZ81_RS13790 or ACZ81_RS05380 or ACZ81_RS10455

5. (S)-2-Methyl-3-oxopropanoyl-CoA:pyruvate carboxyltransferase, EC 2.1.3.1
   Pyruvate + D-methylmalonyl-CoA <-> Oxaloacetate + Propionyl-CoA  (cytosol_0)
   Genes: ACZ81_RS01845 or ACZ81_RS08265

6. Malonyl CoA pyruvate carboxytransferase, EC 2.1.3.1
   Pyruvate + Malonyl-CoA <-> Acetyl-CoA + Oxaloacetate  (cytosol_0)
   Genes: ACZ81_RS08265 or ACZ81_RS01845

7. propanoyl CoA oxaloacetate C propanoyltransferase thioester hydrolysing 1 carboxyethyl forming, EC 2.3.3.5, 4.1.3.31
   H2O + Oxaloacetate + Propionyl-CoA -> CoA + H+ + 2-Methylcitrate  (cytosol_0)
   Genes: ACZ81_RS15295

8. 2-Hydroxybutyrate:NAD+ oxidoreductase, EC 1.1.1.27
   NAD + 2-Hydroxybutyrate <-> NADH + H+ + 2-Oxobutyrate  (cytosol_0)
   Genes: ACZ81_RS17970 or ACZ81_RS16055

9. 2S 3R 3 hydroxybutane 1 2 3 tricarboxylate pyruvate lyase succinate forming, EC 4.1.3.30
   Methylisocitrate <-> Pyruvate + Succinate  (cytosol_0)
   Genes: ACZ81_RS15290

10. 3 oxopropanoate NADP plus oxidoreductase CoA malonylating, EC 1.2.1.-, 1.2.1.18, 1.2.1.75
   NADPH + H+ + Malonyl-CoA -> NADP + CoA + 3-Oxopropanoate  (cytosol_0)
   Genes: ACZ81_RS06525 or ACZ81_RS12305

11. glycerone phosphate phosphate lyase methylglyoxal forming, EC 4.2.3.3
   Glycerone-phosphate -> Phosphate + 2-Oxopropanal  (cytosol_0)
   Genes: ACZ81_RS09425 or ACZ81_RS02065

12. aldose reductase (methylglyoxal), EC 1.1.1.-
   NADPH + H+ + 2-Oxopropanal <-> NADP + Acetol  (cytosol_0)
   Genes: ACZ81_RS11975

13. ATP propanoate adenylyltransferase, EC 6.2.1.1, 6.2.1.17
   ATP + Propionate -> PPi + Propionyladenylate  (cytosol_0)
   Genes: ACZ81_RS16850 or ACZ81_RS07070

14. Propionyladenylate CoA propionyltransferase, EC 6.2.1.1, 6.2.1.17
   CoA + Propionyladenylate -> AMP + H+ + Propionyl-CoA  (cytosol_0)
   Genes: ACZ81_RS07070 or ACZ81_RS16850

15. Propanoate:CoA ligase (ADP-forming), EC 6.2.1.13
   ATP + CoA + Propionate -> ADP + Phosphate + Propionyl-CoA  (cytosol_0)
   Genes: ACZ81_RS07070

16. Propane-1,2-diol:NAD+ oxidoreductase, EC 1.1.1.77
   NAD + 1,2-Propanediol <-> NADH + H+ + L-Lactaldehyde  (cytosol_0)
   Genes: ACZ81_RS07000

17. (2S,3R)-3-Hydroxybutane-1,2,3-tricarboxylate hydro-lyase, EC 4.2.1.99
   Methylisocitrate <-> H2O + cis-2-Methylaconitate  (cytosol_0)
   Genes: ACZ81_RS03455 or ACZ81_RS03425 or ACZ81_RS15300

18. Propane-1,3-diol:NAD+ 1-oxidoreductase, EC 1.1.1.1, 1.1.1.202
   NADH + H+ + Propanal <-> NAD + Optal  (cytosol_0)
   Genes: ACZ81_RS11285 or ACZ81_RS02770 or ACZ81_RS15785

Genes: ACZ81_RS04785, ACZ81_RS13925, ACZ81_RS05590, ACZ81_RS13790, ACZ81_RS05380, ACZ81_RS10455, ACZ81_RS07135, ACZ81_RS07130, ACZ81_RS08265, ACZ81_RS01845, ACZ81_RS15155, ACZ81_RS15295, ACZ81_RS15290, ACZ81_RS06525, ACZ81_RS12305, ACZ81_RS09425, ACZ81_RS02065, ACZ81_RS16850, ACZ81_RS07070, ACZ81_RS07000, ACZ81_RS03455, ACZ81_RS03425, ACZ81_RS15300, ACZ81_RS11975, ACZ81_RS11285, ACZ81_RS02770, ACZ81_RS15785, ACZ81_RS17970, ACZ81_RS16055